One subsystem of KBase model GCF_000215085.1, a genome-scale metabolic model of Desulforamulus ruminis DSM 2154: 4 reactions and 5 genes.
The model file names no subsystems; reactions are grouped by the subsystem or pathway that their identifiers have in BiGG, VMH, KEGG or MetaCyc, so a group may be only a fragment of its pathway.

1. 3-Hydroxypropionyl-CoA hydro-lyase, EC 4.2.1.116, 4.2.1.17
   3-Hydroxypropanoyl-CoA ⇌ H2O + Acrylyl-CoA  (cytosol)
   Genes: DESRU_RS19070
   KEGG R03045

2. L-aspartate 1-carboxy-lyase (beta-alanine-forming), EC 4.1.1.11, 4.1.1.15
   L-Aspartate + H+ → CO2 + beta-Alanine  (cytosol)
   Genes: DESRU_RS01225
   KEGG R00489

3. 3-aminopropanal:NAD+ oxidoreductase, EC 1.2.1.-, 1.2.1.19, 1.2.1.3
   NADH + 2 H+ + beta-Alanine ⇌ H2O + NAD + 3-Aminopropanal  (cytosol)
   Genes: DESRU_RS19295 and DESRU_RS00445
   KEGG R00904

4. (R)-Pantoate:beta-alanine ligase (AMP-forming), EC 6.3.2.1
   ATP + beta-Alanine + Pantoate → PPi + AMP + 2 H+ + PAN  (cytosol)
   Genes: DESRU_RS01220
   KEGG R02473

Genes: DESRU_RS19070, DESRU_RS01225, DESRU_RS19295, DESRU_RS00445, DESRU_RS01220

Subsystem: beta-Alanine metabolism